metaCycRxns (SysBioChalmers/RAVEN): ethylene biosynthesis III (microbes)
Organism: an organism or community that the file does not name
7 reactions.

reaction | equation | compartment | EC | gene rule | PMID
FERRIC-CHELATE-REDUCTASE-RXN: NADH:Fe2+ oxidoreductase | 2 Cytochromes-CL-Red + NADH -> 2 Fe2-siderophores + NAD + H+ | several | 1.16.1.7 | - | -
RXN-14960 | Fe2-siderophores + H+ -> Fe2+ + Siderophore | several | - | - | -
RXN-12541 | 2 Fe2+ + 2 O2 -> 2 fe3 + 2 O2- | several | - | - | 2792734
SUPEROX-DISMUT-RXN: Superoxide:superoxide oxidoreductase | 2 H+ + 2 O2- -> H2O2 + O2 | several | 1.15.1.1 | - | -
RXN-12540: Fenton reaction | Fe2+ + H2O2 -> Hydrogen oxide + fe3 + H2O | several | - | - | -
RXN-12539 | Hydrogen oxide + 4-methylthio 2-oxobutyrate -> 2 CO2 + MTTL + Ethylene | several | - | - | -
R15-RXN: L-methionine:2-oxo-acid aminotransferase | 2-Oxo-carboxylates + L-Methionine -> Amino-Acids-20 + 4-methylthio 2-oxobutyrate | several | 2.6.1.88 | - | -